Cardiolipin Biosynthesis CL(10:0/15:1(11Z)/15:1(11Z)/28:0) (PW004913)

Organism: Saccharomyces cerevisiae S288C
Source: YMDB

Reactions of these enzymes among the pathway's metabolites
1. PA(10:0/15:1(11Z)) + Hydrogen Ion + Cytidine triphosphate => Pyrophosphate + CDP-DG(10:0/15:1(11Z)); enzyme: Phosphatidate cytidylyltransferase (CDS1), Phosphatidate cytidylyltransferase, mitochondrial (TAM41)
2. CDP-DG(10:0/15:1(11Z)) + Glycerol 3-phosphate => PGP(16:0/16:0) + Hydrogen Ion + Cytidine monophosphate; enzyme: CDP-diacylglycerol--glycerol-3-phosphate 3-phosphatidyltransferase (PGS1)
3. PGP(16:0/16:0) + water => phosphate + PG(16:0/16:0); enzyme: Phosphatidylglycerophosphatase GEP4, mitochondrial (GEP4)
4. PG(16:0/16:0) + CDP-DG(15:1(11Z)/28:0) => Cytidine monophosphate + Hydrogen Ion + CL(10:0/15:1(11Z)/15:1(11Z)/28:0); enzyme: Cardiolipin synthase (CRD1)
5. CL(10:0/15:1(11Z)/15:1(11Z)/28:0) => 1-MLCL(0:0/16:0/16:0/16:0); enzyme: Cld1p (N1P9W4)
6. 2-MLCL(16:0/16:0/16:0/0:0) => CL(10:0/15:1(11Z)/15:1(11Z)/28:0); enzyme: Taz1p (N1NWI7)

Proteins
Probable 1-acyl-sn-glycerol-3-phosphate acyltransferase (SLC1, YDL052C, P33333); Glycerol-3-phosphate O-acyltransferase 1 (GPT1, YBL011W, P32784); Glycerol-3-phosphate O-acyltransferase 2 (GPT2, YKR067W, P36148); Lysophospholipid acyltransferase (ALE1, YOR175C, Q08548); CDP-diacylglycerol--glycerol-3-phosphate 3-phosphatidyltransferase (PGS1, YCL004W, P25578); Phosphatidate cytidylyltransferase (CDS1, YBR029C, P38221); Cardiolipin synthase (CRD1, YDL142C, Q07560); Lipase 5 (TGL5, YOR081C, Q12043); Lipase 4 (TGL4, YKR089C, P36165); Phosphatidylglycerophosphatase GEP4, mitochondrial (GEP4, YHR100C, P38812); Taz1p (N1NWI7); Cld1p (N1P9W4); Mitochondrial distribution and morphology protein 35 (MDM35, YKL053C-A, O60200); Mitochondrial distribution and morphology protein 10 (MDM10, YAL010C, P18409); Maintenance of mitochondrial morphology protein 1 (MMM1, YLL006W, P41800); Mitochondrial distribution and morphology protein 34 (MDM34, YGL219C, P53083); Phosphatidate cytidylyltransferase, mitochondrial (TAM41, YGR046W, P53230); Protein UPS1, mitochondrial (UPS1, YLR193C, Q05776); Lysophosphatidic acid:oleoyl-CoA acyltransferase 1 (LOA1, YPR139C, Q06508); Mitochondrial distribution and morphology protein 12 (MDM12, YOL009C, Q92328)

Metabolites
Coenzyme A; Glycerol 3-phosphate; Pyrophosphate; LPA(16:0/0:0); Cytidine triphosphate; Palmityl-CoA; Dihydroxyacetone phosphate; Cytidine monophosphate; NADPH; NADP; hexadec-2-enoyl-CoA; palmitoyl-CoA; hydron; water; phosphate; PA(16:0/16:1(9Z)); CL(10:0/15:1(11Z)/15:1(11Z)/28:0); 1-MLCL(0:0/16:0/16:0/16:0); 2-MLCL(16:0/16:0/16:0/0:0); CDP-DG(10:0/15:1(11Z)); CDP-DG(15:1(11Z)/28:0); PA(10:0/15:1(11Z)); PGP(16:0/16:0); PG(16:0/16:0); Glycerone phosphate